Cardiolipin Biosynthesis CL(a-13:0/i-16:0/a-13:0/i-15:0) (SMP0046572, PW047478)

Organism: Homo sapiens
Category: Disease

Reactions
1. NADH + Dihydroxyacetone phosphate + Hydrogen Ion => NAD + Glycerol 3-phosphate; catalysed by Glycerol-3-phosphate dehydrogenase [NAD(+)], cytoplasmic (GPD1)
2. Anteisotridecanoyl-CoA + Glycerol 3-phosphate => Coenzyme A + LPA(a-13:0/0:0); catalysed by Glycerol-3-phosphate acyltransferase 1, mitochondrial (GPAM)
3. Isohexadecanoyl-CoA + LPA(a-13:0/0:0) => Coenzyme A + PA(a-13:0/i-16:0); catalysed by 1-acyl-sn-glycerol-3-phosphate acyltransferase epsilon (AGPAT5)
4. Cytidine triphosphate + PA(a-13:0/i-16:0) => CDP-DG(a-13:0/i-16:0) + Pyrophosphate; catalysed by Phosphatidate cytidylyltransferase 2 (CDS2); EC 2.7.7.41
5. CDP-DG(a-13:0/i-16:0) + Glycerol 3-phosphate => Cytidine monophosphate + PGP(a-13:0/i-16:0); catalysed by CDP-diacylglycerol--glycerol-3-phosphate 3-phosphatidyltransferase, mitochondrial (PGS1); EC 2.7.8.5
6. Water + PGP(a-13:0/i-16:0) => Phosphate + PG(a-13:0/i-16:0); catalysed by Phosphatidylglycerophosphatase and protein-tyrosine phosphatase 1 (PTPMT1)
7. CDP-DG(a-13:0/i-15:0) + PG(a-13:0/i-16:0) => Cytidine monophosphate + CL(a-13:0/i-16:0/a-13:0/i-15:0); catalysed by Cardiolipin synthase (CRLS1)

Linked pathways
Glycolysis via Dihydroxyacetone phosphate

Proteins
Phosphatidate cytidylyltransferase 2 (CDS2, O95674); Cardiolipin synthase (CRLS1, Q9UJA2); CDP-diacylglycerol--glycerol-3-phosphate 3-phosphatidyltransferase, mitochondrial (PGS1, Q32NB8); Glycerol-3-phosphate acyltransferase 1, mitochondrial (GPAM, Q9HCL2); Glycerol-3-phosphate dehydrogenase [NAD(+)], cytoplasmic (GPD1, P21695); Phosphatidylglycerophosphatase and protein-tyrosine phosphatase 1 (PTPMT1, Q8WUK0); 1-acyl-sn-glycerol-3-phosphate acyltransferase epsilon (AGPAT5, Q9NUQ2)

Metabolites
Anteisotridecanoyl-CoA; CDP-DG(a-13:0/i-15:0); CDP-DG(a-13:0/i-16:0); CL(a-13:0/i-16:0/a-13:0/i-15:0); Coenzyme A; Cytidine monophosphate; Cytidine triphosphate; Dihydroxyacetone phosphate; Glycerol 3-phosphate; Hydrogen Ion; Isohexadecanoyl-CoA; LPA(a-13:0/0:0); NAD; NADH; PA(a-13:0/i-16:0); PG(a-13:0/i-16:0); PGP(a-13:0/i-16:0); Phosphate; Pyrophosphate; Water

Summary
Cardiolipin (CL) is an important component of the inner mitochondrial membrane where it constitutes about 20% of the total lipid composition. It is essential for the optimal function of numerous enzymes that are involved in mitochondrial energy metabolism. (Wikipedia) Cardiolipin biosynthesis occurs mainly in the mitochondria, but there also exists an alternative synthesis route for CDP-diacylglycerol that takes place in the endoplasmic reticulum. This second route may supplement this pathway. All membrane-localized enzymes are coloured dark green in the image. First, dihydroxyacetone phosphate (or glycerone phosphate) from glycolysis is used by the cytosolic enzyme glycerol-3-phosphate dehydrogenase [NAD(+)] to synthesize sn-glycerol 3-phosphate. Second, the mitochondrial outer membrane enzyme glycerol-3-phosphate acyltransferase esterifies an acyl-group to the sn-1 position of sn-glycerol 3-phosphate to form 1-acyl-sn-glycerol 3-phosphate (lysophosphatidic acid or LPA). Third, the enzyme 1-acyl-sn-glycerol-3-phosphate acyltransferase converts LPA into phosphatidic acid (PA or 1,2-diacyl-sn-glycerol 3-phosphate) by esterifying an acyl-group to the sn-2 position of the glycerol backbone. PA is then transferred to the inner mitochondrial membrane to continue cardiolipin synthesis. Fourth, magnesium-dependent phosphatidate cytidylyltransferase catalyzes the conversion of PA into CDP-diacylglycerol. Fifth, CDP-diacylglycerol--glycerol-3-phosphate 3-phosphatidyltransferase synthesizes phosphatidylglycerophosphate (PGP). Sixth, phosphatidylglycerophosphatase and protein-tyrosine phosphatase dephosphorylates PGP to form phosphatidylglycerol (PG). Last, cardiolipin synthase catalyzes the synthesis of cardiolipin by transferring a phosphatidyl group from a second CDP-diacylglycerol to PG. It requires a divalent metal cation cofactor. Newly synthesized cardiolipins undergo remodeling, a process carried out by the enzyme tafazzin. A mutated tafazzin gene disrupts this post-synthetic remodeling and causes Barth syndrome (BTHS), an X-linked human disease (PMID: 16973164). BTHS patients seem to lack acyl specificity and consequently, many potential cardiolipin species can exist (PMID: 16226238).

References
PMID 16678169, PMID 21173190, PMID 22409430, PMID 18238778, PMID 16460752, PMID 24549054, PMID 7772607, PMID 14702039, PMID 17974005